Cardiolipin Biosynthesis CL(10:0/i-13:0/22:0/25:0) (SMP0603435)

Organism: Rattus norvegicus
Category: Metabolite Pathway / Metabolic
Propagated by homology from SMP0180792

Summary:
Cardiolipin (CL) is an important component of the inner mitochondrial membrane where it constitutes about 20% of the total lipid composition. It is essential for the optimal function of numerous enzymes that are involved in mitochondrial energy metabolism (Wikipedia). Cardiolipin biosynthesis occurs mainly in the mitochondria, but there also exists an alternative synthesis route for CDP-diacylglycerol that takes place in the endoplasmic reticulum. This second route may supplement this pathway. All membrane-localized enzymes are coloured dark green in the image. First, dihydroxyacetone phosphate (or glycerone phosphate) from glycolysis is used by the cytosolic enzyme glycerol-3-phosphate dehydrogenase [NAD(+)] to synthesize sn-glycerol 3-phosphate. Second, the mitochondrial outer membrane enzyme glycerol-3-phosphate acyltransferase esterifies an acyl-group to the sn-1 position of sn-glycerol 3-phosphate to form 1-acyl-sn-glycerol 3-phosphate (lysophosphatidic acid or LPA). Third, the enzyme 1-acyl-sn-glycerol-3-phosphate acyltransferase converts LPA into phosphatidic acid (PA or 1,2-diacyl-sn-glycerol 3-phosphate) by esterifying an acyl-group to the sn-2 position of the glycerol backbone. PA is then transferred to the inner mitochondrial membrane to continue cardiolipin synthesis. Fourth, magnesium-dependent phosphatidate cytidylyltransferase catalyzes the conversion of PA into CDP-diacylglycerol. Fifth, CDP-diacylglycerol--glycerol-3-phosphate 3-phosphatidyltransferase synthesizes phosphatidylglycerophosphate (PGP). Sixth, phosphatidylglycerophosphatase and protein-tyrosine phosphatase dephosphorylates PGP to form phosphatidylglycerol (PG). Last, cardiolipin synthase catalyzes the synthesis of cardiolipin by transferring a phosphatidyl group from a second CDP-diacylglycerol to PG. It requires a divalent metal cation cofactor.

References:
PMID 15057822, PMID 22673903, PMID 15489334, PMID 15632090